One subsystem of NAcetModel (HelgeMonsson/MasterThesis), a genome-scale metabolic model of Escherichia coli str. K-12 substr. MG1655: 19 reactions and 20 genes.
The model file names no subsystems; reactions are grouped by the subsystem or pathway that their identifiers have in BiGG, VMH, KEGG or MetaCyc, so a group may be only a fragment of its pathway.

1. Homoserine O-succinyltransferase, EC 2.3.1.46
   L-Homoserine + Succinyl-CoA -> CoA + O-Succinyl-L-homoserine  (cytosol)
   Genes: metA [b4013]

2. O-succinylhomoserine lyase (L-cysteine), EC 2.5.1.48
   L-Cysteine + O-Succinyl-L-homoserine -> L-Cystathionine + H+ + Succinate  (cytosol)
   Genes: metB [b3939]

3. Cystathionine b-lyase, EC 4.4.1.8
   L-Cystathionine + H2O -> L-Homocysteine + Ammonium + Pyruvate  (cytosol)
   Genes: metC [b3008] or malY [b1622]

4. Homocysteine S-methyltransferase, EC 2.1.1, 2.1.1.10
   S-Adenosyl-L-methionine + L-Homocysteine -> S-Adenosyl-L-homocysteine + H+ + L-Methionine  (cytosol)
   Genes: mmuM [b0261]

5. S-adenosylhomocysteine nucleosidase, EC 3.2.2.9
   S-Adenosyl-L-homocysteine + H2O -> Adenine + S-Ribosyl-L-homocysteine  (cytosol)
   Genes: mtn [b0159]

6. S-ribosylhomocysteine cleavage enzyme, EC 4.4.1.21
   S-Ribosyl-L-homocysteine -> 4,5-dihydroxy-2,3-pentanedione + L-Homocysteine  (cytosol)
   Genes: luxS [b2687]

7. Autoinducer-2 kinase
   ATP + 4,5-dihydroxy-2,3-pentanedione -> ADP + (4S)-4-hydroxy-5-phosphonooxypentane-2,3-dione + H+  (cytosol)
   Genes: lsrK [b1511]

8. Phospho-AI-2 isomerase
   (4S)-4-hydroxy-5-phosphonooxypentane-2,3-dione -> 3-hydroxy-5-phosphonooxypentane-2,4-dione  (cytosol)
   Genes: lsrG [b1518]

9. 3-hydroxy-2,4-pentadione 5-phosphate thiolase
   CoA + 3-hydroxy-5-phosphonooxypentane-2,4-dione -> Acetyl-CoA + Dihydroxyacetone phosphate  (cytosol)
   Genes: lsrF [b1517]

10. L-amino acid N-acyltransferase
   Acetyl-CoA + L-Methionine <-> N-Acetylmethionine + CoA + H+  (cytosol)
   Genes: mnaT [b1448]

11. 4,5-dihydroxy-2,3-pentanedione cyclization (spontaneous)
   4,5-dihydroxy-2,3-pentanedione -> (2R,4S)-2-methyl-2,4-dihydroxydihydrofuran-3-one  (cytosol)
   Genes: none (spontaneous)

12. (2R,4S)-2-methyl-2,3,3,4-tetrahydroxytetrahydrofuran synthesis (spontaneous)
   H2O + (2R,4S)-2-methyl-2,4-dihydroxydihydrofuran-3-one -> (2R,4S)-2-methyl-2,3,3,4-tetrahydroxytetrahydrofuran  (cytosol)
   Genes: none (spontaneous)

13. Homocysteine Methyltransferase, EC 2.1.1.10
   L-Homocysteine + S-Methyl-L-methionine -> H+ + 2 L-Methionine  (cytosol)
   Genes: mmuM [b0261]

14. Methionine adenosyltransferase, EC 2.5.1.6
   ATP + H2O + L-Methionine -> S-Adenosyl-L-methionine + Phosphate + Diphosphate  (cytosol)
   Genes: metK [b2942]

15. Methionine oxidation (spontaneous)
   Hydrogen peroxide + L-Methionine -> H2O + L-Methionine Sulfoxide  (cytosol)
   Genes: none (spontaneous)

16. L-methionine-S-oxide reductase, EC 1.8.4.13, 1.8.4.14
   L-Methionine Sulfoxide + Reduced thioredoxin -> H2O + L-Methionine + Oxidized thioredoxin  (cytosol)
   Genes: (trxC [b2582] and msrA [b4219]) or (trxA [b3781] and msrA [b4219]) or (bisC [b3551] and trxC [b2582]) or (bisC [b3551] and trxA [b3781])

17. Methionine oxidation 2 (spontaneous)
   Hydrogen peroxide + L-Methionine -> H2O + L-methionine-R-sulfoxide  (cytosol)
   Genes: none (spontaneous)

18. L-methionine-R-sulfoxide reductase, EC 1.8.4.14
   L-methionine-R-sulfoxide + Reduced thioredoxin -> H2O + L-Methionine + Oxidized thioredoxin  (cytosol)
   Genes: (trxC [b2582] and msrB [b1778]) or (trxA [b3781] and msrB [b1778]) or (msrC [b1832] and trxA [b3781]) or (msrC [b1832] and trxC [b2582])

19. Methionine synthase, EC 2.1.1.13
   5-Methyltetrahydrofolate + L-Homocysteine -> H+ + L-Methionine + 5,6,7,8-Tetrahydrofolate  (cytosol)
   Genes: metH [b4019] or metE [b3829]

Genes: mtn, lsrK, metC, malY, mmuM, metA, metK, mnaT, metH, metE, trxC, msrA, trxA, bisC, msrB, msrC, lsrG, lsrF, luxS, metB

Subsystem: Methionine Metabolism